Histidine metabolism in an organism or community that the file does not name
Subsystem of iLF82_1304 (pascalaldo/bigg_models_data), a genome-scale metabolic model of an organism or community that the file does not name. It holds 11 reactions and 10 genes.
The model file names no subsystems; reactions are grouped by the subsystem or pathway that their identifiers have in BiGG, VMH, KEGG or MetaCyc, so a group may be only a fragment of its pathway.

reaction | equation | compartment | EC | gene rule | PMID
PRPPS: phosphoribosylpyrophosphate synthetase | ATP + alpha-D-Ribose 5-phosphate ⇌ AMP + H+ + 5-Phospho-alpha-D-ribose 1-diphosphate | cytosol | 2.7.6.1 | LF82_1744 | -
ATPPRT: ATP phosphoribosyltransferase | ATP + 5-Phospho-alpha-D-ribose 1-diphosphate → Diphosphate + 1-(5-Phosphoribosyl)-ATP | cytosol | 2.4.2.17 | LF82_1003 | -
PRATPP: phosphoribosyl-ATP pyrophosphatase | H2O + 1-(5-Phosphoribosyl)-ATP → H+ + Diphosphate + 1-(5-Phosphoribosyl)-AMP | cytosol | 3.6.1.31 | LF82_1005 | -
PRAMPC: phosphoribosyl-AMP cyclohydrolase | H2O + 1-(5-Phosphoribosyl)-AMP → 1-(5-Phosphoribosyl)-5-[(5-phosphoribosylamino)methylideneamino]imidazole-4-carboxamide | cytosol | 3.5.4.19 | LF82_1005 | -
PRMICI: 1-(5-phosphoribosyl)-5-[(5-phosphoribosylamino)methylideneamino)imidazole-4-carboxamide isomerase | 1-(5-Phosphoribosyl)-5-[(5-phosphoribosylamino)methylideneamino]imidazole-4-carboxamide ⇌ 5-[(5-phospho-1-deoxyribulos-1-ylamino)methylideneamino]-1-(5-phosphoribosyl)imidazole-4-carboxamide | cytosol | 5.3.1.16 | LF82_0998 | -
IG3PS: Imidazole-glycerol-3-phosphate synthase | L-Glutamine + 5-[(5-phospho-1-deoxyribulos-1-ylamino)methylideneamino]-1-(5-phosphoribosyl)imidazole-4-carboxamide → 5-Amino-1-(5-Phospho-D-ribosyl)imidazole-4-carboxamide + D-erythro-1-(Imidazol-4-yl)glycerol 3-phosphate + L-Glutamate + H+ | cytosol | 2.4.2.-, 4.1.3.-, 4.3.2. | LF82_1004 and LF82_1002 | -
IGPDH: imidazoleglycerol-phosphate dehydratase | D-erythro-1-(Imidazol-4-yl)glycerol 3-phosphate → H2O + 3-(Imidazol-4-yl)-2-oxopropyl phosphate | cytosol | 4.2.1.19 | LF82_0999 | -
HSTPT: histidinol-phosphate transaminase | L-Glutamate + 3-(Imidazol-4-yl)-2-oxopropyl phosphate → 2-Oxoglutarate + L-Histidinol phosphate | cytosol | 2.6.1.9 | LF82_1000 | -
HISTP: histidinol-phosphatase | H2O + L-Histidinol phosphate → L-Histidinol + Phosphate | cytosol | 3.1.3.15 | LF82_0999 | -
HISTD: histidinol dehydrogenase | H2O + L-Histidinol + 2 NAD+ → 3 H+ + L-Histidine + 2 NADH | cytosol | 1.1.1.23 | LF82_1001 | -
IMACTD: Imidazole acetaldeyde dehydrogenase | H2O + Imidazole-4-acetaldehyde + NAD+ → 2 H+ + Imidazole-4-acetate + NADH | cytosol | 1.2.1.3 | LF82_0065 | -